AOryzifermentans (Anna-cell/mimeco): L-citrulline biosynthesis
Organism: an organism or community that the file does not name
10 reactions and 9 genes.

- H2O + L-Glutamine → NH3 + L-Glutamate in the cytosol. L-Glutamine amidohydrolase (EC 3.5.1.38, 3.5.1.2), encoded by WP_035351398.1 and WP_063354791.1.
- ATP + L-Glutamate ⇌ ADP + L-Glutamyl 5-phosphate in the cytosol. ATP:L-glutamate 5-phosphotransferase (EC 2.7.2.11), encoded by WP_089179327.1.
- H+ + NADPH + L-Glutamyl 5-phosphate → Phosphate + NADP + L-Glutamate5-semialdehyde in the cytosol. L-glutamate-5-semialdehyde:NADP+ 5-oxidoreductase (phosphorylating) (EC 1.2.1.41), encoded by WP_063353524.1.
- L-Glutamate5-semialdehyde → H2O + H+ + 1-Pyrroline-5-carboxylate in the cytosol. L-glutamate 5-semialdehyde dehydratase (spontaneous), no gene assigned.
- H2O + L-Arginine → Urea + Ornithine in the cytosol. L-Arginine amidinohydrolase (EC 3.5.3.1), no gene assigned.
- Carbamoylphosphate + Ornithine → Phosphate + H+ + Citrulline in the cytosol. Carbamoyl-phosphate:L-ornithine carbamoyltransferase (EC 2.1.3.3), encoded by WP_089178729.1.
- H2O + D-Glutamine → NH3 + D-Glutamate in the cytosol. D-Glutamine amidohydrolase (EC 3.5.1.38, 3.5.1.2), encoded by WP_035351398.1 and WP_063354791.1.
- NADPH + L-Glutamyl 1-phosphate → Phosphate + NADP + L-Glutamate1-semialdehyde in the cytosol. (S)-4-Amino-5-oxopentanoate:NADP+ 5-oxidoreductase (EC 1.2.1.41), encoded by WP_063353524.1.
- 2 H+ + NADH + 4-Hydroxy-L-glutamate ⇌ H2O + NAD + L-4-Hydroxyglutamatesemialdehyde in the cytosol. L-erythro-4-Hydroxyglutamate:NAD+ oxidoreductase (EC 1.5.5.2), encoded by WP_006116615.1 or WP_063353568.1 or WP_089178719.1 or WP_089179393.1.
- L-Proline + Ubiquinone-8 → H+ + 1-Pyrroline-5-carboxylate + Ubiquinol-8 in the cytosol. proline oxidase (EC 1.5.5.2), encoded by WP_089178719.1.